AGORA2 Ruminococcaceae nov ERR2230068: Glycerophospholipid metabolism (part 1 of 2)
Organism: Ruminococcaceae nov ERR2230068
133 reactions and 13 genes.

1. 14-methyl-hexa-decanoyl-ACP[acyl-carrier-protein] transferase (AIHPDCOATA), EC 2.3.1.180
   14-methyl-hexa-decanoyl-ACP + CoA ⇌ acyl carrier protein + fa12coa,Anteiso-C17:0 CoA Anteisoheptadecanoyl-CoA  (cytosol)
   Genes: ERR2230068.contigs.RAST.CDS.2932
   MetaNetX MNXR53361

2. 2-methylbutanoyl-CoA[acyl-carrier-protein] transferase (2MBCOATA), EC 2.3.1.180
   2-methylbutanoyl-CoA(4-) + acyl carrier protein ⇌ 2-methylbutanoyl-ACP,2-methylbutyryl-ACP + CoA  (cytosol)
   Genes: ERR2230068.contigs.RAST.CDS.2932
   MetaNetX MNXR53357

3. 12-methyl-tetra-decanoyl-ACP[acyl-carrier-protein] transferase (AIPDCOATA), EC 2.3.1.180
   12-methyl-tetra-decanoyl-ACP + CoA ⇌ acyl carrier protein + fa4coa,Anteiso-C15:0 CoA Anteisopentadecanoyl-CoA  (cytosol)
   Genes: ERR2230068.contigs.RAST.CDS.2932
   MetaNetX MNXR53360

4. 2-methylpropionyl-CoA[acyl-carrier-protein] transferase (IBCOATA), EC 2.3.1.180
   acyl carrier protein + isobutyryl-CoA(4-) ⇌ 2-methylpropionyl-ACP,isobutyryl-ACP + CoA  (cytosol)
   Genes: ERR2230068.contigs.RAST.CDS.2932
   MetaNetX MNXR53359

5. 14-methyl-pentadecanoyl-ACP[acyl-carrier-protein] transferase (IHDCOATA), EC 2.3.1.180
   14-methyl-pentadecanoyl-ACP + CoA ⇌ acyl carrier protein + fa6coa,Iso-C16:0 CoA Isohexadecanoyl-CoA  (cytosol)
   Genes: ERR2230068.contigs.RAST.CDS.2932
   MetaNetX MNXR53365

6. 15-methyl-hexa-decanoyl-ACP[acyl-carrier-protein] transferase (IHPDCOATA), EC 2.3.1.180
   15-methyl-hexa-decanoyl-ACP + CoA ⇌ acyl carrier protein + fa11coa, Iso-C17:0 CoA Isoheptadecanoyl-CoA  (cytosol)
   Genes: ERR2230068.contigs.RAST.CDS.2932
   MetaNetX MNXR53363

7. 13-methyl-tetra-decanoyl-ACP[acyl-carrier-protein] transferase (IPDCOATA), EC 2.3.1.180
   13-methyl-tetra-decanoyl-ACP + CoA ⇌ acyl carrier protein + fa3coa,Iso-C15:0 CoA Isopentadecanoyl-CoA  (cytosol)
   Genes: ERR2230068.contigs.RAST.CDS.2932
   MetaNetX MNXR53362

8. 12-methyl-tridecanoyl-ACP[acyl-carrier-protein] transferase (ITDCOATA), EC 2.3.1.180
   12-methyl-tridecanoyl-ACP + CoA ⇌ acyl carrier protein + fa1coa,Iso-C14:0 CoA Isotetradecanoyl-CoA  (cytosol)
   Genes: ERR2230068.contigs.RAST.CDS.2932
   MetaNetX MNXR53364

9. 3-methylbutanoyl-CoA[acyl-carrier-protein] transferase (IVCOATA), EC 2.3.1.180
   acyl carrier protein + Isovaleryl-CoA ⇌ 3-methylbutanoyl-ACP,isovaleryl-ACP + CoA  (cytosol)
   Genes: ERR2230068.contigs.RAST.CDS.2932
   MetaNetX MNXR53358

10. hexadecanoyl-ACP[acyl-carrier-protein] transferase (PMTCOATA), EC 2.3.1.180
   CoA + Palmitoyl-ACP (n-C16:0ACP) ⇌ acyl carrier protein + Palmitoyl-CoA (n-C16:0CoA)  (cytosol)
   Genes: ERR2230068.contigs.RAST.CDS.2932
   MetaNetX MNXR78083

11. stearyl-ACP[acyl-carrier-protein] transferase (STCOATA), EC 2.3.1.180
   CoA + Octadecanoyl-ACP (n-C18:0ACP) ⇌ acyl carrier protein + Stearoyl-CoA (n-C18:0CoA)  (cytosol)
   Genes: ERR2230068.contigs.RAST.CDS.2932
   MetaNetX MNXR53368

12. tetradecanoyl-ACP[acyl-carrier-protein] transferase (TDCOATA), EC 2.3.1.180
   CoA + Myristoyl-ACP (n-C14:0ACP) ⇌ acyl carrier protein + Tetradecanoyl-CoA (n-C14:0CoA)  (cytosol)
   Genes: ERR2230068.contigs.RAST.CDS.2932
   MetaNetX MNXR53366

13. myristoyl-1-acylglycerol-3-phosphate O-acyltransferase (ACOAAGPAT140), EC 2.3.1.51
   1-tetradecanoyl-sn-glycerol 3-phosphate + Tetradecanoyl-CoA (n-C14:0CoA) → CoA + 1,2-ditetradecanoyl-sn-glycerol 3-phosphate  (cytosol)
   Genes: ERR2230068.contigs.RAST.CDS.3032
   MetaNetX MNXR94333

14. CDP-diacylglycerol synthetase (n-C14:0) (DASYN140), EC 2.7.7.41
   CTP + H+ + 1,2-ditetradecanoyl-sn-glycerol 3-phosphate → CDP-1,2-ditetradecanoylglycerol + Diphosphate  (cytosol)
   Genes: ERR2230068.contigs.RAST.CDS.3303
   MetaNetX MNXR82152

15. Phosphatidylglycerol synthase (n-C14:0) (PGSA140), EC 2.7.8.5
   CDP-1,2-ditetradecanoylglycerol + Glycerol 3-phosphate → CMP + H+ + Phosphatidylglycerophosphate (ditetradecanoyl, n-C14:0)  (cytosol)
   Genes: ERR2230068.contigs.RAST.CDS.700
   MetaNetX MNXR69693

16. stearoyl-1-acylglycerol-3-phosphate O-acyltransferase (ACOAAGPAT180), EC 2.3.1.51
   1-octadecanoyl-sn-glycerol 3-phosphate + Stearoyl-CoA (n-C18:0CoA) → CoA + 1,2-dioctadecanoyl-sn-glycerol 3-phosphate  (cytosol)
   Genes: ERR2230068.contigs.RAST.CDS.3032
   MetaNetX MNXR94334

17. CDP-diacylglycerol synthetase (n-C18:0) (DASYN180), EC 2.7.7.41
   CTP + H+ + 1,2-dioctadecanoyl-sn-glycerol 3-phosphate → CDP-1,2-dioctadecanoylglycerol + Diphosphate  (cytosol)
   Genes: ERR2230068.contigs.RAST.CDS.3303
   MetaNetX MNXR82154

18. Phosphatidylglycerol synthase (n-C18:0) (PGSA180), EC 2.7.8.5
   CDP-1,2-dioctadecanoylglycerol + Glycerol 3-phosphate → CMP + H+ + Phosphatidylglycerophosphate (dioctadecanoyl, n-C18:0)  (cytosol)
   Genes: ERR2230068.contigs.RAST.CDS.700
   MetaNetX MNXR69698

19. phosphatidylglycerol phosphate phosphatase (n-C18:0) (PGPP180), EC 3.1.3.27
   H2O + Phosphatidylglycerophosphate (dioctadecanoyl, n-C18:0) → Phosphatidylglycerol (dioctadecanoyl, n-C18:0) + phosphate  (cytosol)
   MetaNetX MNXR69686

20. stearoyl-cardiolipin synthase (CLPNS180), EC 2.7.8.-
   2 Phosphatidylglycerol (dioctadecanoyl, n-C18:0) ⇌ cardiolipin (tetraoctadecanoyl, n-C18:0) + Glycerol  (cytosol)
   Genes: ERR2230068.contigs.RAST.CDS.1457 or ERR2230068.contigs.RAST.CDS.125
   MetaNetX MNXR80555

21. myristoyl-cardiolipin synthase (CLPNS140), EC 2.7.8.-
   2 Phosphatidylglycerol (ditetradecanoyl, n-C14:0) ⇌ cardiolipin (tetratetradecanoyl, n-C14:0) + Glycerol  (cytosol)
   Genes: ERR2230068.contigs.RAST.CDS.125 or ERR2230068.contigs.RAST.CDS.1457
   MetaNetX MNXR94338

22. palmitoyl-cardiolipin synthase (CLPNS160), EC 2.7.8.-
   2 Phosphatidylglycerol (dihexadecanoyl, n-C16:0) ⇌ cardiolipin (tetrahexadecanoyl, n-C16:0) + Glycerol  (cytosol)
   Genes: ERR2230068.contigs.RAST.CDS.1457 or ERR2230068.contigs.RAST.CDS.125
   MetaNetX MNXR80553

23. anteisopentadecanoyl-cardiolipin synthase (CLPNSAI15), EC 2.7.8.-
   2 Phosphatidylglycerol (12-methyl-tetradecanoyl, anteiso-C15) ⇌ cardiolipin (12-methyl-tetradecanoyl, anteiso-C15) + Glycerol  (cytosol)
   Genes: ERR2230068.contigs.RAST.CDS.125 or ERR2230068.contigs.RAST.CDS.1457
   MetaNetX MNXR80560

24. anteisoheptadecanoyl-cardiolipin synthase (CLPNSAI17), EC 2.7.8.-
   2 Phosphatidylglycerol (14-methyl-hexadecanoyl, anteiso-C17) ⇌ cardiolipin (14-methyl-hexadecanoyl, anteiso-C17) + Glycerol  (cytosol)
   Genes: ERR2230068.contigs.RAST.CDS.125 or ERR2230068.contigs.RAST.CDS.1457
   MetaNetX MNXR80557

25. isotetradecanoyl-cardiolipin synthase (CLPNSI14), EC 2.7.8.-
   2 Phosphatidylglycerol (12-methyltridecanoyl, iso-C14) ⇌ cardiolipin (12-methyl-tridecanoyl, iso-C14) + Glycerol  (cytosol)
   Genes: ERR2230068.contigs.RAST.CDS.125 or ERR2230068.contigs.RAST.CDS.1457
   MetaNetX MNXR80558

26. isopentadecanoyl-cardiolipin synthase (CLPNSI15), EC 2.7.8.-
   2 Phosphatidylglycerol (13-methyltetradecanoyl, iso-C15) ⇌ cardiolipin (13-methyl-tetradecanoyl, iso-C15) + Glycerol  (cytosol)
   Genes: ERR2230068.contigs.RAST.CDS.1457 or ERR2230068.contigs.RAST.CDS.125
   MetaNetX MNXR80559

27. isohexadecanoyl-cardiolipin synthase (CLPNSI16), EC 2.7.8.-
   2 Phosphatidylglycerol (14-methylpentadecanoyl, iso-C16) ⇌ cardiolipin (14-methyl-pentadecanoyl, iso-C16) + Glycerol  (cytosol)
   Genes: ERR2230068.contigs.RAST.CDS.1457 or ERR2230068.contigs.RAST.CDS.125
   MetaNetX MNXR80561

28. isoheptadecanoyl-cardiolipin synthase (CLPNSI17), EC 2.7.8.-
   2 Phosphatidylglycerol (15-methyl-hexadecanoyl, iso-C17) ⇌ cardiolipin (15-methyl-hexadecanoyl, iso-C17) + Glycerol  (cytosol)
   Genes: ERR2230068.contigs.RAST.CDS.125 or ERR2230068.contigs.RAST.CDS.1457
   MetaNetX MNXR80556

29. Glycerol dehydrogenase (GLYCDx), EC 1.1.1.6
   Glycerol + NAD+ → glycerone + H+ + NADH  (cytosol)
   Genes: ERR2230068.contigs.RAST.CDS.463
   MetaNetX MNXR69172

30. dihydroxyacetone kinase (DHAK), EC 2.7.1.29
   ATP + glycerone → ADP + Dihydroxyacetone phosphate + H+  (cytosol)
   Genes: ERR2230068.contigs.RAST.CDS.1354
   MetaNetX MNXR1537

31. Alkaline Phosphatase (ALKP), EC 3.1.3.1
   Dihydroxyacetone phosphate + H2O → glycerone + phosphate  (cytosol)
   Genes: ERR2230068.contigs.RAST.CDS.3183
   MetaNetX MNXR662

32. Glycerol-3-Phosphate Dehydrogenase (NAD) (G3PD1), EC 1.1.1.94
   Glycerol 3-phosphate + NAD+ ⇌ Dihydroxyacetone phosphate + H+ + NADH  (cytosol)
   Genes: ERR2230068.contigs.RAST.CDS.1470
   MetaNetX MNXR2438

33. Phosphatidylserine syntase (n-C18:0) (PSSA180), EC 2.7.8.8
   CDP-1,2-dioctadecanoylglycerol + L-serine → CMP + H+ + phosphatidylserine (dioctadecanoyl, n-C18:0)  (cytosol)
   MetaNetX MNXR69817

34. Phosphatidylserine decarboxylase (n-C18:0) (PSD180), EC 4.1.1.65
   H+ + phosphatidylserine (dioctadecanoyl, n-C18:0) → CO2 + phosphatidylethanolamine (dioctadecanoyl, n-C18:0)  (cytosol)
   MetaNetX MNXR69806

35. palmitoyl-1-acylglycerol-3-phosphate O-acyltransferase (ACOAAGPAT160), EC 2.3.1.51
   1-hexadecanoyl-sn-glycerol 3-phosphate + Palmitoyl-CoA (n-C16:0CoA) → CoA + 1,2-dihexadecanoyl-sn-glycerol 3-phosphate  (cytosol)
   Genes: ERR2230068.contigs.RAST.CDS.3032
   MetaNetX MNXR94332

36. CDP-diacylglycerol synthetase (n-C16:0) (DASYN160), EC 2.7.7.41
   CTP + H+ + 1,2-dihexadecanoyl-sn-glycerol 3-phosphate → CDP-1,2-dihexadecanoylglycerol + Diphosphate  (cytosol)
   Genes: ERR2230068.contigs.RAST.CDS.3303
   MetaNetX MNXR82153

37. Phosphatidylglycerol synthase (n-C16:0) (PGSA160), EC 2.7.8.5
   CDP-1,2-dihexadecanoylglycerol + Glycerol 3-phosphate → CMP + H+ + Phosphatidylglycerophosphate (dihexadecanoyl, n-C16:0)  (cytosol)
   Genes: ERR2230068.contigs.RAST.CDS.700
   MetaNetX MNXR69695

38. isotetradecanoyl-1-acylglycerol-3-phosphate O-acyltransferase (ACOAAGPATI14), EC 2.3.1.51
   1-isotetradecanoyl-sn-glycerol 3-phosphate (12-methyl-tridecanoyl, iso-C14) + fa1coa,Iso-C14:0 CoA Isotetradecanoyl-CoA → CoA + H+ + 1,2-diisotetradecanoyl-sn-glycerol 3-phosphate (12-methyl-tridecanoyl, iso-C14)  (cytosol)
   Genes: ERR2230068.contigs.RAST.CDS.3032
   MetaNetX MNXR28673

39. isotetradecanoyl-phosphatidate cytidylyltransferase (DASYNI14), EC 2.7.7.41
   CTP + H+ + 1,2-diisotetradecanoyl-sn-glycerol 3-phosphate (12-methyl-tridecanoyl, iso-C14) → CDP-1,2-diisotetradecanoylglycerol (12-methyl-tridecanoyl, iso-C14) + Diphosphate  (cytosol)
   Genes: ERR2230068.contigs.RAST.CDS.3303
   MetaNetX MNXR80503

40. isotetradecanoyl-CDPdiacylglycerolsn-glycerol-3-phosphate 3-phosphatidyltransferase (PGSAI14), EC 2.7.8.5
   CDP-1,2-diisotetradecanoylglycerol (12-methyl-tridecanoyl, iso-C14) + Glycerol 3-phosphate → CMP + H+ + Phosphatidylglycerophosphate (12-methyltridecanoyl, iso-C14)  (cytosol)
   Genes: ERR2230068.contigs.RAST.CDS.700
   MetaNetX MNXR28718

41. isotetradecanoyl-glycerol-3-phosphate O-acyltransferase (G3PATI14), EC 2.3.1.15
   Glycerol 3-phosphate + H+ + fa1coa,Iso-C14:0 CoA Isotetradecanoyl-CoA → 1-isotetradecanoyl-sn-glycerol 3-phosphate (12-methyl-tridecanoyl, iso-C14) + CoA  (cytosol)
   Genes: ERR2230068.contigs.RAST.CDS.1469 and ERR2230068.contigs.RAST.CDS.1050
   MetaNetX MNXR28664

42. isopentadecanoyl-1-acylglycerol-3-phosphate O-acyltransferase (ACOAAGPATI15), EC 2.3.1.51
   1-isopentadecanoyl-sn-glycerol 3-phosphate (13-methyl-tetradecanoyl, iso-C15) + fa3coa,Iso-C15:0 CoA Isopentadecanoyl-CoA → CoA + H+ + 1,2-diisopentadecanoyl-sn-glycerol 3-phosphate (13-methyl-tetradecanoyl, iso-C15)  (cytosol)
   Genes: ERR2230068.contigs.RAST.CDS.3032
   MetaNetX MNXR28674

43. isopentadecanoyl-phosphatidate cytidylyltransferase (DASYNI15), EC 2.7.7.41
   CTP + H+ + 1,2-diisopentadecanoyl-sn-glycerol 3-phosphate (13-methyl-tetradecanoyl, iso-C15) → CDP-1,2-diisopentadecanoylglycerol (13-methyl-tetradecanoyl, iso-C15) + Diphosphate  (cytosol)
   Genes: ERR2230068.contigs.RAST.CDS.3303
   MetaNetX MNXR80504

44. isopentadecanoyl-CDPdiacylglycerolsn-glycerol-3-phosphate 3-phosphatidyltransferase (PGSAI15), EC 2.7.8.5
   CDP-1,2-diisopentadecanoylglycerol (13-methyl-tetradecanoyl, iso-C15) + Glycerol 3-phosphate → CMP + H+ + Phosphatidylglycerophosphate (13-methyltetradecanoyl, iso-C15)  (cytosol)
   Genes: ERR2230068.contigs.RAST.CDS.700
   MetaNetX MNXR28719

45. isopentadecanoyl-glycerol-3-phosphate O-acyltransferase (G3PATI15), EC 2.3.1.15
   Glycerol 3-phosphate + H+ + fa3coa,Iso-C15:0 CoA Isopentadecanoyl-CoA → 1-isopentadecanoyl-sn-glycerol 3-phosphate (13-methyl-tetradecanoyl, iso-C15) + CoA  (cytosol)
   Genes: ERR2230068.contigs.RAST.CDS.1469 and ERR2230068.contigs.RAST.CDS.1050
   MetaNetX MNXR28665

46. isoheptadecanoyl-1-acylglycerol-3-phosphate O-acyltransferase (ACOAAGPATI17), EC 2.3.1.51
   1-isoheptadecanoyl-sn-glycerol 3-phosphate (15-methyl-hexadecanoyl, iso-C17) + fa11coa, Iso-C17:0 CoA Isoheptadecanoyl-CoA → CoA + 1,2-diisoheptadecanoyl-sn-glycerol 3-phosphate (15-methyl-hexadecanoyl, iso-C17)  (cytosol)
   Genes: ERR2230068.contigs.RAST.CDS.3032
   MetaNetX MNXR28672

47. isoheptadecanoyl-phosphatidate cytidylyltransferase (DASYNI17), EC 2.7.7.41
   CTP + H+ + 1,2-diisoheptadecanoyl-sn-glycerol 3-phosphate (15-methyl-hexadecanoyl, iso-C17) → CDP-1,2-diisoheptadecanoylglycerol (15-methyl-hexadecanoyl, iso-C17) + Diphosphate  (cytosol)
   Genes: ERR2230068.contigs.RAST.CDS.3303
   MetaNetX MNXR80501

48. isoheptadecanoyl-CDPdiacylglycerolsn-glycerol-3-phosphate 3-phosphatidyltransferase (PGSAI17), EC 2.7.8.5
   CDP-1,2-diisoheptadecanoylglycerol (15-methyl-hexadecanoyl, iso-C17) + Glycerol 3-phosphate → CMP + H+ + Phosphatidylglycerophosphate (15-methyl-hexadecanoyl, iso-C17)  (cytosol)
   Genes: ERR2230068.contigs.RAST.CDS.700
   MetaNetX MNXR28716

49. isoheptadecanoyl-Phosphatidylglycerophosphate phosphohydrolase (PGPPI17), EC 3.1.3.27
   H2O + Phosphatidylglycerophosphate (15-methyl-hexadecanoyl, iso-C17) → Phosphatidylglycerol (15-methyl-hexadecanoyl, iso-C17) + phosphate  (cytosol)
   MetaNetX MNXR28722

50. isoheptadecanoyl-CDPdiacylglycerol-serine O-phosphatidyltransferase (PSSAI17), EC 2.7.8.8
   CDP-1,2-diisoheptadecanoylglycerol (15-methyl-hexadecanoyl, iso-C17) + L-serine → CMP + H+ + Phosphatidylserine (15-methyl-hexadecanoyl, iso-C17)  (cytosol)
   MetaNetX MNXR28683

51. isoheptadecanoyl-phosphatidylserine decarboxylase (PSDI17), EC 4.1.1.65
   H+ + Phosphatidylserine (15-methyl-hexadecanoyl, iso-C17) → CO2 + Phosphatidylethanolamine (15-methyl-hexadecanoyl, iso-C17)  (cytosol)
   MetaNetX MNXR28689

52. isoheptadecanoyl-glycerol-3-phosphate O-acyltransferase (G3PATI17), EC 2.3.1.15
   Glycerol 3-phosphate + fa11coa, Iso-C17:0 CoA Isoheptadecanoyl-CoA → 1-isoheptadecanoyl-sn-glycerol 3-phosphate (15-methyl-hexadecanoyl, iso-C17) + CoA  (cytosol)
   Genes: ERR2230068.contigs.RAST.CDS.1469 and ERR2230068.contigs.RAST.CDS.1050
   MetaNetX MNXR28662

53. isohexadecanoyl-1-acylglycerol-3-phosphate O-acyltransferase (ACOAAGPATI16), EC 2.3.1.51
   1-isohexadecanoyl-sn-glycerol 3-phosphate (14-methyl-pentadecanoyl, iso-C16) + fa6coa,Iso-C16:0 CoA Isohexadecanoyl-CoA → CoA + H+ + 1,2-diisohexadecanoyl-sn-glycerol 3-phosphate (14-methyl-pentadecanoyl, iso-C16)  (cytosol)
   Genes: ERR2230068.contigs.RAST.CDS.3032
   MetaNetX MNXR28676

54. isohexadecanoyl-phosphatidate cytidylyltransferase (DASYNI16), EC 2.7.7.41
   CTP + H+ + 1,2-diisohexadecanoyl-sn-glycerol 3-phosphate (14-methyl-pentadecanoyl, iso-C16) → CDP-1,2-diisohexadecanoylglycerol (14-methyl-pentadecanoyl, iso-C16) + Diphosphate  (cytosol)
   Genes: ERR2230068.contigs.RAST.CDS.3303
   MetaNetX MNXR80506

55. isohexadecanoyl-CDPdiacylglycerolsn-glycerol-3-phosphate 3-phosphatidyltransferase (PGSAI16), EC 2.7.8.5
   CDP-1,2-diisohexadecanoylglycerol (14-methyl-pentadecanoyl, iso-C16) + Glycerol 3-phosphate → CMP + H+ + Phosphatidylglycerophosphate (14-methylpentadecanoyl, iso-C16)  (cytosol)
   Genes: ERR2230068.contigs.RAST.CDS.700
   MetaNetX MNXR28721

56. isohexadecanoyl-glycerol-3-phosphate O-acyltransferase (G3PATI16), EC 2.3.1.15
   Glycerol 3-phosphate + H+ + fa6coa,Iso-C16:0 CoA Isohexadecanoyl-CoA → 1-isohexadecanoyl-sn-glycerol 3-phosphate (14-methyl-pentadecanoyl, iso-C16) + CoA  (cytosol)
   Genes: ERR2230068.contigs.RAST.CDS.1050 and ERR2230068.contigs.RAST.CDS.1469
   MetaNetX MNXR28667

57. anteisopentadecanoyl-1-acylglycerol-3-phosphate O-acyltransferase (ACOAAGPATAI15), EC 2.3.1.51
   1-anteisopentadecanoyl-sn-glycerol 3-phosphate (12-methyl-tetradecanoyl, anteiso-C15) + fa4coa,Anteiso-C15:0 CoA Anteisopentadecanoyl-CoA → CoA + H+ + 1,2-dianteisopentadecanoyl-sn-glycerol 3-phosphate (12-methyl-tetradecanoyl, anteiso-C15)  (cytosol)
   Genes: ERR2230068.contigs.RAST.CDS.3032
   MetaNetX MNXR28675

58. anteisopentadecanoyl-phosphatidate cytidylyltransferase (DASYNAI15), EC 2.7.7.41
   CTP + H+ + 1,2-dianteisopentadecanoyl-sn-glycerol 3-phosphate (12-methyl-tetradecanoyl, anteiso-C15) → CDP-1,2-dianteisopentadecanoylglycerol (12-methyl-tetradecanoyl, anteiso-C15) + Diphosphate  (cytosol)
   Genes: ERR2230068.contigs.RAST.CDS.3303
   MetaNetX MNXR80505

59. anteisopentadecanoyl-CDPdiacylglycerolsn-glycerol-3-phosphate 3-phosphatidyltransferase (PGSAAI15), EC 2.7.8.5
   CDP-1,2-dianteisopentadecanoylglycerol (12-methyl-tetradecanoyl, anteiso-C15) + Glycerol 3-phosphate → CMP + H+ + Phosphatidylglycerophosphate (12-methyl-tetradecanoyl, anteiso-C15)  (cytosol)
   Genes: ERR2230068.contigs.RAST.CDS.700
   MetaNetX MNXR28720

60. anteisopentadecanoyl-glycerol-3-phosphate O-acyltransferase (G3PATAI15), EC 2.3.1.15
   fa4coa,Anteiso-C15:0 CoA Anteisopentadecanoyl-CoA + Glycerol 3-phosphate + H+ → 1-anteisopentadecanoyl-sn-glycerol 3-phosphate (12-methyl-tetradecanoyl, anteiso-C15) + CoA  (cytosol)
   Genes: ERR2230068.contigs.RAST.CDS.1469 and ERR2230068.contigs.RAST.CDS.1050
   MetaNetX MNXR28666

61. anteisoheptadecanoyl-1-acylglycerol-3-phosphate O-acyltransferase (ACOAAGPATAI17), EC 2.3.1.51
   1-anteisoheptadecanoyl-sn-glycerol 3-phosphate (14-methyl-hexadecanoyl, anteiso-C17) + fa12coa,Anteiso-C17:0 CoA Anteisoheptadecanoyl-CoA → CoA + 1,2-dianteisoheptadecanoyl-sn-glycerol 3-phosphate (14-methyl-hexadecanoyl, anteiso-C17)  (cytosol)
   Genes: ERR2230068.contigs.RAST.CDS.3032
   MetaNetX MNXR28671

62. anteisoheptadecanoyl-phosphatidate cytidylyltransferase (DASYNAI17), EC 2.7.7.41
   CTP + H+ + 1,2-dianteisoheptadecanoyl-sn-glycerol 3-phosphate (14-methyl-hexadecanoyl, anteiso-C17) → CDP-1,2-dianteisoheptadecanoylglycerol (14-methyl-hexadecanoyl, anteiso-C17) + Diphosphate  (cytosol)
   Genes: ERR2230068.contigs.RAST.CDS.3303
   MetaNetX MNXR80502

63. anteisoheptadecanoyl-CDPdiacylglycerolsn-glycerol-3-phosphate 3-phosphatidyltransferase (PGSAAI17), EC 2.7.8.5
   CDP-1,2-dianteisoheptadecanoylglycerol (14-methyl-hexadecanoyl, anteiso-C17) + Glycerol 3-phosphate → CMP + H+ + Phosphatidylglycerophosphate (14-methyl-hexadecanoyl, anteiso-C17)  (cytosol)
   Genes: ERR2230068.contigs.RAST.CDS.700
   MetaNetX MNXR28717

64. anteisoheptadecanoyl-Phosphatidylglycerophosphate phosphohydrolase (PGPPAI17), EC 3.1.3.27
   H2O + Phosphatidylglycerophosphate (14-methyl-hexadecanoyl, anteiso-C17) → Phosphatidylglycerol (14-methyl-hexadecanoyl, anteiso-C17) + phosphate  (cytosol)
   MetaNetX MNXR28723

65. anteisoheptadecanoyl-CDPdiacylglycerol-serine O-phosphatidyltransferase (PSSAAI17), EC 2.7.8.8
   CDP-1,2-dianteisoheptadecanoylglycerol (14-methyl-hexadecanoyl, anteiso-C17) + L-serine → CMP + H+ + Phosphatidylserine (14-methyl-hexadecanoyl, anteiso-C17)  (cytosol)
   MetaNetX MNXR28684

66. anteisoheptadecanoyl-phosphatidylserine decarboxylase (PSDAI17), EC 4.1.1.65
   H+ + Phosphatidylserine (14-methyl-hexadecanoyl, anteiso-C17) → CO2 + Phosphatidylethanolamine (14-methyl-hexadecanoyl, anteiso-C17)  (cytosol)
   MetaNetX MNXR28690